purine metabolism (elixir2026-project22/automatic_layout_following_our_rules), a genome-scale metabolic model of an organism or community that the file does not name: subsystems with one or two reactions (part 3 of 3)

EC 5.1.1.10 amino-acid racemase
- L-serine <-> pyruvate + NH3 in the default. BR22832 (EC 4.1.99.1, 4.1.99.2, 4.2.1.20, 4.2.1.22, 4.2.3.1, 4.3.1.15, 4.3.1.17, 4.3.1.18, 4.3.1.19, 4.3.1.9, 5.1.1.10, 5.1.1.18), no gene assigned.

EC 5.1.1.18 serine racemase
- L-serine <-> pyruvate + NH3 in the default. BR22832 (EC 4.1.99.1, 4.1.99.2, 4.2.1.20, 4.2.1.22, 4.2.3.1, 4.3.1.15, 4.3.1.17, 4.3.1.18, 4.3.1.19, 4.3.1.9, 5.1.1.10, 5.1.1.18), no gene assigned.

EC 5.3.1.29 ribose-1,5-bisphosphate isomerase
- alpha-D-ribose 1,5-bisphosphate <-> D-ribulose 1,5-bisphosphate in the default. BR50764 (EC 5.3.1.29), no gene assigned.